NAD salvage pathway III (to nicotinamide riboside) in an organism or community that the file does not name
Subsystem of bin1 (pavan-kumar-s/community_modelling), a genome-scale metabolic model of an organism or community that the file does not name. It holds 17 reactions and 6 genes.

1. NAD+ phosphohydrolase, EC 3.6.1.22
   H2O + NAD -> 2 H+ + AMP + Nicotinamide ribonucleotide  (cytosol)
   Genes: NODE_1_103981_103559 or NODE_11_113467_113922 or NODE_2_765288_764713 or NODE_48_11056_10292
   KEGG R00103; MetaNetX MNXR101861

2. Nicotinamide ribonucleotide phosphohydrolase, EC 3.1.3.5
   H2O + Nicotinamide ribonucleotide -> Phosphate + N-Ribosylnicotinamide  (cytosol)
   Genes: NODE_2_169590_168832 or NODE_3_247322_248971
   KEGG R02323; MetaNetX MNXR101970

3. Adenosine 5'-monophosphate phosphohydrolase, EC 3.1.3.5
   H2O + AMP -> Phosphate + Adenosine  (cytosol)
   Genes: NODE_2_169590_168832 or NODE_3_247322_248971
   KEGG R00183; MetaNetX MNXR102037

4. Cytidine-5'-monophosphate phosphohydrolase, EC 3.1.3.5
   H2O + CMP -> Phosphate + Cytidine  (cytosol)
   Genes: NODE_2_169590_168832 or NODE_3_247322_248971
   KEGG R00511; MetaNetX MNXR102034

5. Uridine 5'-monophosphate phosphohydrolase, EC 3.1.3.5
   H2O + UMP -> Phosphate + Uridine  (cytosol)
   Genes: NODE_2_169590_168832 or NODE_3_247322_248971
   KEGG R00963; MetaNetX MNXR102032

6. Inosine 5'-monophosphate phosphohydrolase, EC 3.1.3.5
   H2O + IMP -> Phosphate + Inosine  (cytosol)
   Genes: NODE_2_169590_168832 or NODE_3_247322_248971
   KEGG R01126; MetaNetX MNXR102030

7. Guanosine 5'-monophosphate phosphohydrolase, EC 3.1.3.5
   H2O + GMP -> Phosphate + Guanosine  (cytosol)
   Genes: NODE_2_169590_168832 or NODE_3_247322_248971
   KEGG R01227; MetaNetX MNXR100381

8. Thymidylate 5'-phosphohydrolase, EC 3.1.3.5
   H2O + dTMP -> Phosphate + Thymidine  (cytosol)
   Genes: NODE_2_169590_168832 or NODE_3_247322_248971
   KEGG R01569; MetaNetX MNXR102035

9. 2'-Deoxycytidine 5'-monophosphate phosphohydrolase, EC 3.1.3.5
   H2O + dCMP -> Phosphate + Deoxycytidine  (cytosol)
   Genes: NODE_2_169590_168832 or NODE_3_247322_248971
   KEGG R01664; MetaNetX MNXR102033

10. 2'-Deoxyguanosine 5'-monophosphate phosphohydrolase, EC 3.1.3.5
   H2O + dGMP -> Phosphate + Deoxyguanosine  (cytosol)
   Genes: NODE_2_169590_168832 or NODE_3_247322_248971
   KEGG R01968; MetaNetX MNXR102038

11. 2'-Deoxyadenosine 5'-monophosphate phosphohydrolase, EC 3.1.3.5
   H2O + dAMP -> Phosphate + Deoxyadenosine  (cytosol)
   Genes: NODE_2_169590_168832 or NODE_3_247322_248971
   KEGG R02088; MetaNetX MNXR102036

12. 2'-Deoxyuridine 5'-monophosphate phosphohydrolase, EC 3.1.3.5
   H2O + dUMP -> Phosphate + Deoxyuridine  (cytosol)
   Genes: NODE_2_169590_168832 or NODE_3_247322_248971
   KEGG R02102; MetaNetX MNXR102028

13. Xanthosine 5'-phosphate phosphohydrolase, EC 3.1.3.5
   H2O + XMP -> Phosphate + Xanthosine  (cytosol)
   Genes: NODE_2_169590_168832 or NODE_3_247322_248971
   KEGG R02719; MetaNetX MNXR102029

14. Deamino-NAD+ nucleotidohydrolase, EC 3.6.1.22
   H2O + Deamido-NAD -> 2 H+ + AMP + Nicotinate ribonucleotide  (cytosol)
   Genes: NODE_1_103981_103559 or NODE_11_113467_113922 or NODE_2_765288_764713 or NODE_48_11056_10292
   KEGG R03004; MetaNetX MNXR97624

15. Nicotinate D-ribonucleotide phosphohydrolase, EC 3.1.3.5
   H2O + Nicotinate ribonucleotide -> Phosphate + Nicotinate D-ribonucleoside  (cytosol)
   Genes: NODE_2_169590_168832 or NODE_3_247322_248971
   KEGG R03346; MetaNetX MNXR102027

16. 5'-ribonucleotide phosphohydrolase, EC 3.1.3.5
   H2O + 5'-Ribonucleotide -> Phosphate + H+ + Ribonucleoside  (cytosol)
   Genes: NODE_2_169590_168832 or NODE_3_247322_248971
   KEGG R07297; MetaNetX MNXR110972

17. 5'-nucleotidase (dIMP), EC 3.1.3.5
   H2O + dIMP -> Phosphate + Deoxyinosine  (cytosol)
   Genes: NODE_2_169590_168832 or NODE_3_247322_248971